One subsystem of Model Exported from COBRA Toolbox (emilpaulitz/PCM), a genome-scale metabolic model of an organism or community that the file does not name: 4 reactions.

1. phospholipase D, EC 3.1.4.4
   H2O, water [cytosol] + [GP0101] PC(16:0/18:2(9Z,12Z)) [outerChloroplastEnvelopeMembrane] + 0.447799 prot_standard [chloroplast] -> H+, proton [cytosol] + Choline [cytosol] + [GP1001] PA(16:0/18:2(9Z,12Z)), eukaryotic [outerChloroplastEnvelopeMembrane]
   KEGG R01310; MetaNetX MNXR192015

2. phospholipase D, EC 3.1.4.4
   H2O, water [cytosol] + [GP0101] PC(18:2(9Z,12Z)/18:2(9Z,12Z)) [outerChloroplastEnvelopeMembrane] + 0.447799 prot_standard [chloroplast] -> H+, proton [cytosol] + Choline [cytosol] + [GP1001] PA(18:2(9Z,12Z)/18:2(9Z,12Z)) [outerChloroplastEnvelopeMembrane]
   KEGG R01310; MetaNetX MNXR192015

3. sn-Glycerol-3-phosphate:NAD+ 2-oxidoreductase, EC 1.1.1.8
   NADH + H+, proton + glycerone phosphate + 0.447799 prot_standard -> sn-Glycerol 3-phosphate + NAD+  (chloroplast)
   Rhea 11092, 11093; KEGG R00842; MetaNetX MNXR99876

4. sn-glycerol-3-phosphate:NADP+ 2-oxidoreductase, EC 1.1.1.94
   NADP+ + sn-Glycerol 3-phosphate + 0.447799 prot_standard -> NADPH + H+, proton + glycerone phosphate  (chloroplast)
   Rhea 11096, 11097; KEGG R00844; MetaNetX MNXR99877
   Note: Evidence and GPR from Uniprot or BRENDA

Subsystem: glycerophospholipid metabolism